# Biosynthesis of nucleotide sugars - Simkania negevensis
KEGG pathway sng01250
Organism: Simkania negevensis (Prokaryotes > Bacteria > Chlamydiota > Simkania)
Genes are placed on KEGG's reference pathway by orthology. The organism may not use every step.
Class: Pathway map

[dTDP-L-Rha biosynthesis, Glc-1P => dTDP-L-Rha (module M00793, complete in this genome)]
1) D-Glucose 1-phosphate => dTDP-glucose. dTTP + D-Glucose 1-phosphate <=> Diphosphate + dTDP-glucose (R02328, EC 2.7.7.24). Catalysed by glucose-1-phosphate thymidylyltransferase: rmlA (SNE_A17410).
2) dTDP-glucose => dTDP-4-oxo-6-deoxy-D-glucose. dTDP-glucose <=> dTDP-4-oxo-6-deoxy-D-glucose + H2O (R06513, EC 4.2.1.46). Catalysed by dTDP-glucose 4,6-dehydratase: rfbB (SNE_A02590).
3) dTDP-4-oxo-6-deoxy-D-glucose <=> dTDP-4-dehydro-beta-L-rhamnose (R06514, EC 5.1.3.13). Catalysed by dTDP-4-dehydrorhamnose 3,5-epimerase: rfbC-A (SNE_A02570), rfbC-B (SNE_A06720).
4) dTDP-4-dehydro-beta-L-rhamnose => dTDP-L-rhamnose. dTDP-L-rhamnose + NADP+ <=> dTDP-4-dehydro-beta-L-rhamnose + NADPH + H+ (R02777, EC 1.1.1.133). Catalysed by dTDP-4-dehydrorhamnose reductase: spsK (SNE_A02580).

[GDP-Man biosynthesis, Fru-6P => GDP-Man (module M01000, complete in this genome)]
1) D-Fructose 6-phosphate <=> D-Mannose 6-phosphate. D-Mannose 6-phosphate <=> D-Fructose 6-phosphate (R00772, EC 5.3.1.8). Catalysed by mannose-6-phosphate isomerase: gmuF (SNE_A22300); mannose-1-phosphate guanylyltransferase / mannose-6-phosphate isomerase: rfbM (SNE_A01480).
2) D-Mannose 6-phosphate <=> D-Mannose 1-phosphate (R01818, EC 5.4.2.8). Catalysed by phosphomannomutase: pgcA (SNE_A05780).
3) D-Mannose 1-phosphate => GDP-mannose. GTP + D-Mannose 1-phosphate <=> Diphosphate + GDP-mannose (R00885, EC 2.7.7.13). Catalysed by mannose-1-phosphate guanylyltransferase / mannose-6-phosphate isomerase: rfbM.

[UDP-GlcA/GalA biosynthesis, UDP-Glc => UDP-GlcA => UDP-GalA (module M00999, complete in this genome)]
1) UDP-glucose => UDP-glucuronate. UDP-glucose + H2O + 2 NAD+ <=> UDP-glucuronate + 2 NADH + 2 H+ (R00286, EC 1.1.1.22). Catalysed by UDPglucose 6-dehydrogenase: udg-A (SNE_A01430), udg-B (SNE_A09440).
2) UDP-glucuronate <=> UDP-D-galacturonate (R01385, EC 5.1.3.6). Catalysed by UDP-glucuronate 4-epimerase: gAE4 (SNE_A02300).

[UDP-MurNAc biosynthesis, Fru-6P => UDP-MurNAc (module M00995, partly present)]
1) D-Fructose 6-phosphate => D-Glucosamine 6-phosphate. L-Glutamine + D-Fructose 6-phosphate <=> L-Glutamate + D-Glucosamine 6-phosphate (R00768, EC 2.6.1.16). Catalysed by glutamine---fructose-6-phosphate transaminase (isomerizing): glmS (SNE_A13270).
2) D-Glucosamine 6-phosphate => alpha-D-Glucosamine 1-phosphate. Reaction R02060. No gene is listed for this step.
3) alpha-D-Glucosamine 1-phosphate => N-Acetyl-alpha-D-glucosamine 1-phosphate. Acetyl-CoA + alpha-D-Glucosamine 1-phosphate <=> CoA + N-Acetyl-alpha-D-glucosamine 1-phosphate (R05332, EC 2.3.1.157). Catalysed by glucosamine-1-phosphate N-acetyltransferase: SNE_A00680.
4) N-Acetyl-alpha-D-glucosamine 1-phosphate => UDP-N-acetyl-alpha-D-glucosamine. UTP + N-Acetyl-alpha-D-glucosamine 1-phosphate <=> Diphosphate + UDP-N-acetyl-alpha-D-glucosamine (R00416, EC 2.7.7.23). Catalysed by UDP-N-acetylglucosamine/UDP-N-acetylgalactosamine diphosphorylase: SNE_A02210.
5) UDP-N-acetyl-alpha-D-glucosamine => UDP-N-acetyl-3-(1-carboxyvinyl)-D-glucosamine. Phosphoenolpyruvate + UDP-N-acetyl-alpha-D-glucosamine <=> UDP-N-acetyl-3-(1-carboxyvinyl)-D-glucosamine + Orthophosphate (R00660, EC 2.5.1.7). Catalysed by UDP-N-acetylglucosamine 1-carboxyvinyltransferase: murA (SNE_A22000).
6) UDP-N-acetyl-3-(1-carboxyvinyl)-D-glucosamine => UDP-N-acetylmuramate. UDP-N-acetylmuramate + NAD+ <=> UDP-N-acetyl-3-(1-carboxyvinyl)-D-glucosamine + NADH + H+ (R03191, EC 1.3.1.98). Catalysed by UDP-N-acetylmuramate dehydrogenase: murB (SNE_A13990). Alternatively: UDP-N-acetylmuramate + NADP+ <=> UDP-N-acetyl-3-(1-carboxyvinyl)-D-glucosamine + NADPH + H+ (R03192, EC 1.3.1.98). Catalysed by UDP-N-acetylmuramate dehydrogenase: murB.

[ADP-LDmanHep biosynthesis, sedoheptulose-7P => ADP-LDmanHep (module M00064, partly present)]
1) Sedoheptulose 7-phosphate <=> D-glycero-beta-D-manno-Heptose 7-phosphate (R05645, EC 5.3.1.28). Catalysed by D-sedoheptulose 7-phosphate isomerase: gmhA (SNE_A03660).
2) D-glycero-beta-D-manno-Heptose 7-phosphate => D-glycero-beta-D-manno-Heptose 1,7-bisphosphate. ATP + D-glycero-beta-D-manno-Heptose 7-phosphate <=> ADP + D-glycero-beta-D-manno-Heptose 1,7-bisphosphate (R05646, EC 2.7.1.167). Catalysed by D-glycero-beta-D-manno-heptose-7-phosphate kinase: hldE (SNE_A18030).
3) D-glycero-beta-D-manno-Heptose 1,7-bisphosphate => D-glycero-beta-D-manno-Heptose 1-phosphate. Reaction R05647. No gene is listed for this step.
4) D-glycero-beta-D-manno-Heptose 1-phosphate => ADP-D-glycero-beta-D-manno-heptose. ATP + D-glycero-beta-D-manno-Heptose 1-phosphate <=> Diphosphate + ADP-D-glycero-beta-D-manno-heptose (R05644, EC 2.7.7.70). Catalysed by D-glycero-beta-D-manno-heptose 1-phosphate adenylyltransferase: SNE_A20530.
5) ADP-D-glycero-beta-D-manno-heptose <=> ADP-L-glycero-beta-D-manno-heptose (R05176, EC 5.1.3.20). Catalysed by ADP-L-glycero-D-manno-heptose 6-epimerase: hldD (SNE_A18040).

[CMP-KDO biosynthesis, ribulose-5P => CMP-KDO (module M00063, partly present)]
1) D-Ribulose 5-phosphate => D-Arabinose 5-phosphate. D-Arabinose 5-phosphate <=> D-Ribulose 5-phosphate (R01530, EC 5.3.1.13). Catalysed by arabinose-5-phosphate isomerase: kdsD (SNE_A03730).
2) D-Arabinose 5-phosphate => 3-Deoxy-D-manno-octulosonate 8-phosphate. 3-Deoxy-D-manno-octulosonate 8-phosphate + Orthophosphate <=> Phosphoenolpyruvate + D-Arabinose 5-phosphate + H2O (R03254, EC 2.5.1.55). Catalysed by 2-dehydro-3-deoxyphosphooctonate aldolase (KDO 8-P synthase): kdsA (SNE_A19430).
3) 3-Deoxy-D-manno-octulosonate 8-phosphate => 3-Deoxy-D-manno-octulosonate. Reaction R03350. No gene is listed for this step.
4) 3-Deoxy-D-manno-octulosonate => CMP-3-deoxy-D-manno-octulosonate. CTP + 3-Deoxy-D-manno-octulosonate <=> Diphosphate + CMP-3-deoxy-D-manno-octulosonate (R03351, EC 2.7.7.38). Catalysed by 3-deoxy-manno-octulosonate cytidylyltransferase (CMP-KDO synthetase): kdsB-A (SNE_A02600), kdsB-B (SNE_A15440).

[GDP-DDmanHep biosynthesis, sedoheptulose-7P => GDP-DDmanHep (module M01028, partly present)]
1) Sedoheptulose 7-phosphate <=> D-glycero-alpha-D-manno-Heptose 7-phosphate (R09769, EC 5.3.1.28). Catalysed by D-sedoheptulose 7-phosphate isomerase: gmhA.
2) D-glycero-alpha-D-manno-Heptose 7-phosphate => D-glycero-alpha-D-manno-Heptose 1,7-bisphosphate. D-glycero-alpha-D-manno-Heptose 7-phosphate + ATP <=> D-glycero-alpha-D-manno-Heptose 1,7-bisphosphate + ADP (R09770, EC 2.7.1.168). Catalysed by D-glycero-alpha-D-manno-heptose-7-phosphate kinase: SNE_A16710.
3) D-glycero-alpha-D-manno-Heptose 1,7-bisphosphate => D-glycero-alpha-D-manno-Heptose 1-phosphate. Reaction R09771. No gene is listed for this step.
4) D-glycero-alpha-D-manno-Heptose 1-phosphate => GDP-D-glycero-alpha-D-manno-heptose. D-glycero-alpha-D-manno-Heptose 1-phosphate + GTP <=> GDP-D-glycero-alpha-D-manno-heptose + Diphosphate (R09772, EC 2.7.7.71). Catalysed by D-glycero-alpha-D-manno-heptose 1-phosphate guanylyltransferase: mpg1 (SNE_A16750).

[Further reactions]
* N-Acetyl-alpha-D-galactosamine 1-phosphate => UDP-N-acetyl-D-galactosamine. UTP + N-Acetyl-alpha-D-galactosamine 1-phosphate <=> Diphosphate + UDP-N-acetyl-D-galactosamine (R10183, EC 2.7.7.83). Catalysed by UDP-N-acetylglucosamine/UDP-N-acetylgalactosamine diphosphorylase: SNE_A02210.
* N-Acetylmuramic acid 6-phosphate => N-Acetylmuramate. N-Acetylmuramic acid 6-phosphate + H2O <=> N-Acetylmuramate + Orthophosphate (R11785, EC 3.1.3.105). Catalysed by N-acetyl-D-muramate 6-phosphate phosphatase: SNE_A23580.
* alpha-D-Glucose => alpha-D-Glucose 6-phosphate. ATP + alpha-D-Glucose <=> ADP + alpha-D-Glucose 6-phosphate (R01786, EC 2.7.1.2). Catalysed by glucokinase: glk (SNE_A00740); glucokinase: SNE_A22350.
* GDP-4-dehydro-6-deoxy-D-mannose => GDP-4-dehydro-3,6-dideoxy-alpha-D-mannose. GDP-4-dehydro-6-deoxy-D-mannose + L-Glutamate <=> GDP-4-dehydro-3,6-dideoxy-alpha-D-mannose + 2-Oxoglutarate + Ammonia (R11409, EC 4.2.1.168). Catalysed by GDP-4-dehydro-6-deoxy-alpha-D-mannose 3-dehydratase: rfbH (SNE_A16740).
* D-Glucose 1-phosphate => ADP-glucose. ATP + D-Glucose 1-phosphate <=> Diphosphate + ADP-glucose (R00948, EC 2.7.7.27). Catalysed by glucose-1-phosphate adenylyltransferase: glgC (SNE_A01960).
* GDP-mannose <=> GDP-L-galactose (R00889, EC 5.1.3.18). Catalysed by GDP-D-mannose 3', 5'-epimerase: gME-2 (SNE_A01440).
* GDP-mannose <=> GDP-L-gulose (R07672, EC 5.1.3.18). Catalysed by GDP-D-mannose 3', 5'-epimerase: gME-2.
* alpha-D-Glucose 6-phosphate <=> D-Fructose 6-phosphate (R13199, EC 5.3.1.9). Catalysed by glucose-6-phosphate isomerase: pgi (SNE_A12670).

[Modules complete in this genome]
* dTDP-L-Rha biosynthesis, Glc-1P => dTDP-L-Rha (M00793)
* UDP-GlcA/GalA biosynthesis, UDP-Glc => UDP-GlcA => UDP-GalA (M00999)
* GDP-Man biosynthesis, Fru-6P => GDP-Man (M01000)
